Cardiolipin Biosynthesis CL(16:0/a-17:0/a-17:0/21:0) (SMP0208408)

Organism: Homo sapiens
Category: Metabolite Pathway / Metabolic

Summary:
Cardiolipin (CL) is an important component of the inner mitochondrial membrane where it constitutes about 20% of the total lipid composition. It is essential for the optimal function of numerous enzymes that are involved in mitochondrial energy metabolism (Wikipedia). Cardiolipin biosynthesis occurs mainly in the mitochondria, but there also exists an alternative synthesis route for CDP-diacylglycerol that takes place in the endoplasmic reticulum. This second route may supplement this pathway. All membrane-localized enzymes are coloured dark green in the image. First, dihydroxyacetone phosphate (or glycerone phosphate) from glycolysis is used by the cytosolic enzyme glycerol-3-phosphate dehydrogenase [NAD(+)] to synthesize sn-glycerol 3-phosphate. Second, the mitochondrial outer membrane enzyme glycerol-3-phosphate acyltransferase esterifies an acyl-group to the sn-1 position of sn-glycerol 3-phosphate to form 1-acyl-sn-glycerol 3-phosphate (lysophosphatidic acid or LPA). Third, the enzyme 1-acyl-sn-glycerol-3-phosphate acyltransferase converts LPA into phosphatidic acid (PA or 1,2-diacyl-sn-glycerol 3-phosphate) by esterifying an acyl-group to the sn-2 position of the glycerol backbone. PA is then transferred to the inner mitochondrial membrane to continue cardiolipin synthesis. Fourth, magnesium-dependent phosphatidate cytidylyltransferase catalyzes the conversion of PA into CDP-diacylglycerol. Fifth, CDP-diacylglycerol--glycerol-3-phosphate 3-phosphatidyltransferase synthesizes phosphatidylglycerophosphate (PGP). Sixth, phosphatidylglycerophosphatase and protein-tyrosine phosphatase dephosphorylates PGP to form phosphatidylglycerol (PG). Last, cardiolipin synthase catalyzes the synthesis of cardiolipin by transferring a phosphatidyl group from a second CDP-diacylglycerol to PG. It requires a divalent metal cation cofactor.

References:
PMID 16678169, PMID 21173190, PMID 22409430, PMID 18238778, PMID 24549054, PMID 7772607, PMID 14702039, PMID 17974005